Peptidoglycan biosynthesis in Lacticaseibacillus rhamnosus
Subsystem of Lactobacillus rhamnosus L34 (Tjmoutinho/Lactobacillus), a genome-scale metabolic model of Lacticaseibacillus rhamnosus. It holds 7 reactions and 5 genes.
The model file names no subsystems; reactions are grouped by the subsystem or pathway that their identifiers have in BiGG, VMH, KEGG or MetaCyc, so a group may be only a fragment of its pathway.

1. UDP-N-acetylmuramoyl-L-alanyl-D-glutamate:L-lysine gamma-ligase (ADP-forming) (rxn02009_c), EC 6.3.2.7
   ATP + L-Lysine + UDP-N-acetylmuramoyl-L-alanyl-D-glutamate <-> ADP + Phosphate + H+ + UDP-N-acetylmuramoyl-L-alanyl-D-glutamyl-L-lysine  (cytosol)
   Genes: 1390384_._3_._peg_._2820

2. Undecaprenyl-diphosphate phosphohydrolase (rxn03901_c), EC 3.6.1.27
   H2O + Bactoprenyl diphosphate -> Phosphate + 2 H+ + Undecaprenylphosphate  (cytosol)
   Genes: 1390384_._3_._peg_._975

3. UDPMurAc(oyl-L-Ala-D-gamma-Glu-L-Lys-D-Ala-D-Ala):undecaprenyl-phosphate phospho-N-acetylmuramoyl-pentapeptide-transferase (rxn03903_c), EC 2.7.8.13
   Undecaprenylphosphate + UDPMurAc(oyl-L-Ala-D-gamma-Glu-L-Lys-D-Ala-D-Ala) <-> UMP + MurAc(oyl-L-Ala-D-gamma-Glu-L-Lys-D-Ala-D-Ala)-diphospho- undecaprenol  (cytosol)
   Genes: 1390384_._3_._peg_._565

4. UDP-N-acetylmuramoyl-L-alanyl-gamma-D-glutamyl-meso-2,6-diaminopimeloyl-D-alanyl-D-alanine:undecaprenyl-phosphate phospho-N-acetylmuramoyl-pentapeptide-transferase (rxn03904_c), EC 2.7.8.13
   Undecaprenylphosphate + UDP-N-acetylmuramoyl-L-alanyl-D-glutamyl-6-carboxy-L-lysyl-D-alanyl- D-alanine <-> UMP + Undecaprenyl-diphospho-N-acetylmuramoyl-L-alanyl-D-glutamyl-meso-2-6-diaminopimeloyl-D-alanyl-D-alanine  (cytosol)
   Genes: 1390384_._3_._peg_._565

5. UDP-N-acetyl-D-glucosamine:undecaprenyl-diphospho-N-acetylmuramoyl-L-alanyl-gamma-D-glutamyl-meso-2,6-diaminopimeloyl-D-alanyl-D-alanine 4-beta-N-acetylglucosaminlytransferase (rxn03408_c), EC 2.4.1.227
   UDP-N-acetylglucosamine + Undecaprenyl-diphospho-N-acetylmuramoyl-L-alanyl-D-glutamyl-meso-2-6-diaminopimeloyl-D-alanyl-D-alanine <-> UDP + Undecaprenyl-diphospho-N-acetylmuramoyl--N-acetylglucosamine-L-ala-D-glu-meso-2-6-diaminopimeloyl-D-ala-D-ala  (cytosol)
   Genes: 1390384_._3_._peg_._563

6. UDP-N-acetyl-D-glucosamine:N-acetyl-alpha-D-muramyl(oyl-L-Ala-gamma-D-Glu-L-Lys-D-Ala-D-Ala)-diphosphoundecaprenol 4-beta-N-acetylglucosaminlytransferase (rxn03933_c), EC 2.4.1.227
   UDP-N-acetylglucosamine + MurAc(oyl-L-Ala-D-gamma-Glu-L-Lys-D-Ala-D-Ala)-diphospho- undecaprenol <-> UDP + Undecaprenyl-diphospho-N-acetylmuramoyl-(N-acetylglucosamine)-L-alanyl-gamma-D-glutamyl-L-lysyl-D-alanyl-D-alanine  (cytosol)
   Genes: 1390384_._3_._peg_._563

7. Undecaprenyl-diphospho-N-acetylmuramoyl-(N-acetylglucosamine)-L-alanyl-gamma-D-glutamyl-L-lysyl-D-alanyl-D-alanine:ammonia ligase (ADP-forming) (rxn03407_c), EC 6.3.5.-
   ATP + NH3 + Undecaprenyl-diphospho-N-acetylmuramoyl-(N-acetylglucosamine)-L-alanyl-gamma-D-glutamyl-L-lysyl-D-alanyl-D-alanine -> ADP + Phosphate + H+ + Undecaprenyl-diphospho-N-acetylmuramoyl-(N-acetylglucosamine)-L-alanyl-D-isoglutaminyl-L-lysyl-D-alanyl-D-alanine  (cytosol)
   Genes: 1390384_._3_._peg_._189